One subsystem of Path2Models BMID000000140810, a genome-scale metabolic model of Vibrio cholerae O1 str. 2010EL-1786: 27 reactions and 60 genes.
The model assigns no subsystems; reactions are grouped by the KEGG pathway of their KEGG reaction, so a group may be only a fragment of its pathway. Arrows are two-way because the pipeline did not curate directions.

- ADP + phosphate + succinyl-CoA(5-) <=> CoA + succinate(2-) + ATP in the intracellular. Succinate:CoA ligase (ADP-forming) (EC 6.2.1.4, 6.2.1.5), encoded by Vch1786_I1577 or Vch1786_I1578.
- H(+) + succinate(2-) + FAD <=> H(+) + FADH2 + fumarate(2-) in the intracellular. Succinate:(acceptor) oxidoreductase (EC 1.3.5.1, 1.3.99.1), encoded by Vch1786_I1581 or Vch1786_I1582 or Vch1786_I1583 or Vch1786_I1584 or Vch1786_I2149 or Vch1786_I2150 or Vch1786_I2151 or Vch1786_I2152.
- H2O + fumarate(2-) <=> (S)-malate in the intracellular. (S)-malate hydro-lyase (fumarate-forming) (EC 4.2.1.2), encoded by Vch1786_I0806 or Vch1786_I1070.
- H(+) + NADH(2-) + oxaloacetate <=> NAD(+) + (S)-malate in the intracellular. (S)-malate:NAD+ oxidoreductase (EC 1.1.1.299, 1.1.1.37, 1.1.1.38), encoded by Vch1786_I2741.
- succinyl-CoA(5-) + (S)-malate <=> (S)-malyl-CoA + succinate(2-) in the intracellular. succinyl-CoA:malate CoA-transferase (EC 2.8.3.-), encoded by Vch1786_I1577 or Vch1786_I1578.
- H(+) + NADH(2-) + acetoacetyl-CoA(4-) <=> (S)-3-hydroxybutanoyl-CoA(4-) + NAD(+) in the intracellular. (S)-3-Hydroxybutanoyl-CoA:NAD+ oxidoreductase (EC 1.1.1.157, 1.1.1.211, 1.1.1.35), encoded by Vch1786_I0550 or Vch1786_I2427.
- H2O + crotonoyl-CoA(4-) <=> (S)-3-hydroxybutanoyl-CoA(4-) in the intracellular. (S)-3-Hydroxybutanoyl-CoA hydro-lyase (EC 4.2.1.-, 4.2.1.116, 4.2.1.17, 4.2.1.55), encoded by Vch1786_I0550 or Vch1786_I2427.
- H(+) + NADH(2-) + (6R)-5,10-methylenetetrahydrofolate <=> 5-methyltetrahydrofolate(2-) + NAD(+) in the intracellular. 5-methyltetrahydrofolate:NAD+ oxidoreductase (EC 1.5.1.20), encoded by Vch1786_I2179.
- H2O + cis-aconitate(3-) <=> isocitrate(3-) in the intracellular. isocitrate hydro-lyase (cis-aconitate-forming) (EC 4.2.1.3), encoded by Vch1786_I0012 or Vch1786_I0840.
- CO(2) + 2-oxoglutarate + NADPH <=> NADP(+) + isocitrate(3-) in the intracellular. Isocitrate:NADP+ oxidoreductase (decarboxylating) (EC 1.1.1.42), encoded by Vch1786_I0645.
- (6R)-5,10-methylenetetrahydrofolate + NADP(+) <=> (6R)-5,10-methenyltetrahydrofolate + NADPH in the intracellular. 5,10-methylenetetrahydrofolate:NADP+ oxidoreductase (EC 1.5.1.5), encoded by Vch1786_I1435.
- H2O + (6R)-5,10-methenyltetrahydrofolate <=> H(+) + 10-formyltetrahydrofolate(2-) in the intracellular. 5,10-Methenyltetrahydrofolate 5-hydrolase (decyclizing) (EC 3.5.4.9, 6.3.4.3), encoded by Vch1786_I1435.
- ATP + formate + (6S)-5,6,7,8-tetrahydrofolate <=> 10-formyltetrahydrofolate(2-) + ADP + phosphate in the intracellular. Formate:tetrahydrofolate ligase (ADP-forming) (EC 3.5.4.9, 6.3.4.3), encoded by Vch1786_II0299 or Vch1786_I0734 or Vch1786_I1721 or Vch1786_I2559.
- formate + NADP(+) <=> CO(2) + NADPH in the intracellular. formate:NADP+ oxidoreductase (EC 1.2.1.2, 1.2.1.43), encoded by Vch1786_I1009 or Vch1786_I1010 or Vch1786_I1011.
- H(+) + oxaloacetate + phosphate <=> CO(2) + H2O + phosphoenolpyruvate in the intracellular. phosphate:oxaloacetate carboxy-lyase (adding phosphate;phosphoenolpyruvate-forming) (EC 4.1.1.31), encoded by Vch1786_I2142 or Vch1786_I2232.
- H(+) + CO(2) + reduced ferredoxin + acetyl-CoA(4-) <=> CoA + oxidized ferredoxin + pyruvate in the intracellular. pyruvate:ferredoxin 2-oxidoreductase (CoA-acetylating) (EC 1.2.7.-, 1.2.7.1), encoded by Vch1786_I1358 or Vch1786_I1902 or Vch1786_I1903 or Vch1786_I1904 or Vch1786_I2133 or Vch1786_II0219.
- 2 H(+) + CO(2) + 2 reduced ferredoxin + succinyl-CoA(5-) <=> CoA + 2 oxidized ferredoxin + 2-oxoglutarate in the intracellular. 2-oxoglutarate:ferredoxin oxidoreductase (decarboxylating) (EC 1.2.7.3), encoded by Vch1786_I1579 or Vch1786_I1580 or Vch1786_I1902 or Vch1786_I2133.
- H2O + pyruvate + ATP <=> 2 H(+) + AMP + phosphoenolpyruvate + phosphate in the intracellular. ATP:pyruvate,water phosphotransferase (EC 2.7.9.2), encoded by Vch1786_II0675 or Vch1786_I1499 or Vch1786_I2807 or Vch1786_II0393.
- pyruvate + ATP + bicarbonate <=> H(+) + oxaloacetate + ADP + phosphate in the intracellular. Pyruvate:carbon-dioxide ligase (ADP-forming) (EC 6.4.1.1), encoded by Vch1786_I0298 or Vch1786_I0299 or Vch1786_I0300 or Vch1786_I2862 or Vch1786_I2863 or Vch1786_I2864.
- CoA + citrate + ATP <=> acetyl-CoA(4-) + oxaloacetate + ADP + phosphate in the intracellular. acetyl-CoA:oxaloacetate C-acetyltransferase [(pro-S)-carboxymethyl-forming, ADP-phosphorylating] (EC 2.3.3.8, 4.1.3.6), encoded by Vch1786_I1585 or Vch1786_I0303 or Vch1786_I0304 or Vch1786_I0305.
- diphosphate(3-) + AMP + acetyl-CoA(4-) <=> CoA + acetate + ATP in the intracellular. Acetate:CoA ligase (AMP-forming) (EC 6.2.1.1), encoded by Vch1786_I2583.
- acetyl phosphate(2-) + ADP <=> acetate + ATP in the intracellular. ATP:acetate phosphotransferase (EC 2.7.2.1, 2.7.2.15), encoded by Vch1786_I0602 or Vch1786_II1026.
- CoA + acetoacetyl-CoA(4-) <=> 2 acetyl-CoA(4-) in the intracellular. Acetyl-CoA:acetyl-CoA C-acetyltransferase (EC 2.3.1.16, 2.3.1.9), encoded by Vch1786_II0374.
- CoA + acetyl phosphate(2-) <=> acetyl-CoA(4-) + phosphate in the intracellular. acetyl-CoA:phosphate acetyltransferase (EC 2.3.1.8), encoded by Vch1786_I0601.
- H(+) + malonyl-CoA(5-) + ADP + phosphate <=> acetyl-CoA(4-) + ATP + bicarbonate in the intracellular. Acetyl-CoA:carbon-dioxide ligase (ADP-forming) (EC 6.4.1.2), encoded by Vch1786_I0505 or Vch1786_I1737 or Vch1786_I2580 or Vch1786_I2581.
- H2O + cis-aconitate(3-) <=> citrate in the intracellular. citrate hydro-lyase (cis-aconitate-forming) (EC 4.2.1.3, 4.2.1.4), encoded by Vch1786_I0012 or Vch1786_I0840.
- H2O + acryloyl-CoA(4-) <=> 3-hydroxypropanoyl-CoA(4-) in the intracellular. 3-Hydroxypropionyl-CoA hydro-lyase (EC 4.2.1.116, 4.2.1.17), encoded by Vch1786_I0550 or Vch1786_I2427.

Genes: Vch1786_I2583, Vch1786_I1577, Vch1786_I1578, Vch1786_I0806, Vch1786_I1070, Vch1786_I0012, Vch1786_I0840, Vch1786_I2741, Vch1786_I0550, Vch1786_I2427, Vch1786_II0374, Vch1786_I0601, Vch1786_I0602, Vch1786_II1026, Vch1786_I0645, Vch1786_I2142, Vch1786_I2232, Vch1786_II0675, Vch1786_I1499, Vch1786_I2807, Vch1786_II0393, Vch1786_I0505, Vch1786_I1737, Vch1786_I2580, Vch1786_I2581, Vch1786_I1581, Vch1786_I1582, Vch1786_I1583, Vch1786_I1584, Vch1786_I2149, Vch1786_I2150, Vch1786_I2151, Vch1786_I2152, Vch1786_I2179, Vch1786_I1435, Vch1786_II0299, Vch1786_I0734, Vch1786_I1721, Vch1786_I2559, Vch1786_I1358, Vch1786_I1902, Vch1786_I1903, Vch1786_I1904, Vch1786_I2133, Vch1786_II0219, Vch1786_I1585, Vch1786_I0303, Vch1786_I0304, Vch1786_I0305, Vch1786_I0298, Vch1786_I0299, Vch1786_I0300, Vch1786_I2862, Vch1786_I2863, Vch1786_I2864, Vch1786_I1579, Vch1786_I1580, Vch1786_I1009, Vch1786_I1010, Vch1786_I1011

Subsystem: Carbon fixation pathways in prokaryotes